Nucleotide salvage pathway in Escherichia coli 2730450
Subsystem of AGORA2 Escherichia coli 2730450, a genome-scale metabolic model of Escherichia coli 2730450, version 2.01. It holds 4 reactions and 6 genes.

- Adenine + 5-Phospho-alpha-D-ribose 1-diphosphate -> AMP + Diphosphate in the cytosol. Adenine Phosphoribosyltransferase (EC 2.4.2.7, 2.4.2.8), encoded by EC2730450_RS04150 or WP_000127356.1.
- Guanine + 5-Phospho-alpha-D-ribose 1-diphosphate -> GMP + Diphosphate in the cytosol. Guanine Phosphoribosyltransferase (EC 2.4.2.22, 2.4.2.7, 2.4.2.8), encoded by EC2730450_RS02215 or EC2730450_RS03030.
- Hypoxanthine + 5-Phospho-alpha-D-ribose 1-diphosphate -> IMP + Diphosphate in the cytosol. Hypoxanthine Phosphoribosyltransferase (Hypoxanthine) (EC 2.4.2.8), encoded by EC2730450_RS02215.
- 5-Phospho-alpha-D-ribose 1-diphosphate + uracil -> Diphosphate + UMP in the cytosol. uracil phosphoribosyltransferase (EC 2.4.2.9), encoded by (WP_001295473.1 or EC2730450_RS14800) and unknown gene.

Genes: EC2730450_RS04150, WP_000127356.1, EC2730450_RS02215, EC2730450_RS03030, WP_001295473.1, EC2730450_RS14800